One subsystem of AGORA2 Streptococcus agalactiae STIR CD 28, a genome-scale metabolic model of Streptococcus agalactiae STIR CD 28, version 2.01: 6 reactions and 5 genes.

1. ATP:1D-Myo-Inositol-1, 3, 4, 6-Tetrakisphosphate 5-Phosphotransferase, EC 2.7.1.140
   ATP + myo-inositol 1,3,4,6-tetrakisphosphate(8-) -> ADP + H+ + myo-inositol 1,3,4,5,6-pentakisphosphate(10-)  (cytosol)
   Genes: WP_000604245.1 or SAG0132_RS117430

2. myo-Inositol-hexakisphosphate 6-phosphohydrolase
   H2O + myo-inositol hexakisphosphate(12-) <-> myo-inositol 1,3,4,5,6-pentakisphosphate(10-) + phosphate  (cytosol)
   Genes: SAG0132_RS119730

3. Myo-Inositol 1-Phosphatase, EC 3.1.3.25
   H2O + 1D-myo-inositol 1-phosphate(2-) -> myo-inositol + phosphate  (cytosol)
   Genes: SAG0132_RS111115

4. Myo-Inositol 3-Phosphatase, EC 3.1.3.25
   H2O + 1D-myo-inositol 3-phosphate(2-) -> myo-inositol + phosphate  (cytosol)
   Genes: SAG0132_RS111115

5. Myo-Inositol 4-Phosphatase, EC 3.1.3.25
   H2O + 1D-myo-inositol 4-phosphate(2-) -> myo-inositol + phosphate  (cytosol)
   Genes: SAG0132_RS111115

6. ATP:1-phosphatidyl-1D-myo-inositol-4-phosphate 5-phosphotransferase
   ATP + 1-phosphatidyl-1D-myo-inositol 4-phosphate(3-) <-> ADP + H+ + phosphatidylinositol 4,5-bisphosphate  (cytosol)
   Genes: QOR44_RS03075

Subsystem: Inositol phosphate metabolism